One subsystem of Lactobacillus crispatus strain C25 (Tjmoutinho/Lactobacillus), a genome-scale metabolic model of Lactobacillus crispatus: 4 reactions and 3 genes.
The model file names no subsystems; reactions are grouped by the subsystem or pathway that their identifiers have in BiGG, VMH, KEGG or MetaCyc, so a group may be only a fragment of its pathway.

1. rxn04779, EC 3.5.4.-
   H2O + H+ + Cyromazine <-> NH3 + N-Cyclopropylammeline  (cytosol)
   Genes: 47770__SBML_DOT,SBML_DOT__peg_._769

2. rxn04780, EC 3.5.4.-
   H2O + H+ + N-Cyclopropylammeline <-> NH3 + N-Cyclopropylammelide  (cytosol)
   Genes: 47770__SBML_DOT,SBML_DOT__peg_._769

3. rxn04781, EC 3.5.4.-
   H2O + H+ + N-Cyclopropylammelide <-> Cyanuric acid + Cyclopropylamine  (cytosol)
   Genes: 47770__SBML_DOT,SBML_DOT__peg_._769

4. biuret amidohydrolase, EC 3.5.1.84
   H2O + Biuret <-> NH3 + Allophanate  (cytosol)
   Genes: 47770__SBML_DOT,SBML_DOT__peg_._1524 or 47770__SBML_DOT,SBML_DOT__peg_._2225

Genes: 47770__SBML_DOT,SBML_DOT__peg_._769, 47770__SBML_DOT,SBML_DOT__peg_._1524, 47770__SBML_DOT,SBML_DOT__peg_._2225

Subsystem: Atrazine degradation